N-glycan degradation in Bacteroides fragilis CL07T00C01
Subsystem of AGORA2 Bacteroides fragilis CL07T00C01, a genome-scale metabolic model of Bacteroides fragilis CL07T00C01, version 2.01. It holds 7 reactions and 61 genes.

- alpha-L-Fucoside + H2O <-> L-fucose + alcohol in the cytosol. alpha-L-fucoside fucohydrolase, encoded by HMPREF1055_RS09900 or HMPREF1055_RS02685.
- N-acetylneuraminate + GT1b <-> GQ1 + H2O in the cytosol. Acylneuraminyl hydrolase, encoded by HMPREF1055_RS04270 or WP_008769468.1 or HMPREF1055_RS12015 or HMPREF1055_RS12450 or HMPREF1055_RS02655 or WP_005796009.1 or WP_005796713.1 or HMPREF1055_RS11975 or HMPREF1055_RS02680 or HMPREF1055_RS09745.
- N-acetylneuraminate + D-galactosyl-N-acylsphingosine + H+ <-> N-Acetylneuraminyl-Galactosylceramide + H2O in the cytosol. Acylneuraminyl hydrolase, encoded by HMPREF1055_RS04270 or WP_008769468.1 or HMPREF1055_RS12450 or HMPREF1055_RS12015 or WP_005796009.1 or HMPREF1055_RS02655 or WP_005796713.1 or HMPREF1055_RS11975 or HMPREF1055_RS02680 or HMPREF1055_RS09745.
- beta-D-Mannoside + H2O <-> D-Mannose + ROH in the cytosol. beta-D-mannoside mannohydrolase, encoded by HMPREF1055_RS16125 or WP_032535199.1 or WP_005794987.1.
- D-Glucoside + H2O <-> D-glucose + ROH in the cytosol. D-Glucoside glucohydrolase (EC 3.2.1.20, 3.2.1.22), encoded by HMPREF1055_RS16125 or WP_005794987.1 or WP_032535199.1.
- ganglioside GM1 + H2O <-> N-Acetyl-D-galactosaminyl-1,4-beta-N-acetylneuraminyl-2,3-alpha-D- galactosyl-1,4-beta-D-glucosylceramide + D-Galactose in the cytosol. D-Galactosyl-N-acetyl-D-galactosaminyl-(N-acetylneuraminyl)-D- galactosyl-D-glucosylceramide galactohydrolase, encoded by HMPREF1055_RS15815 or HMPREF1055_RS09955 or WP_005796257.1 or HMPREF1055_RS12000 or HMPREF1055_RS10985 or HMPREF1055_RS11025 or HMPREF1055_RS04725 or WP_005796019.1 or WP_005796380.1 or WP_005795069.1 or HMPREF1055_RS03790 or WP_005794785.1 or HMPREF1055_RS10995 or HMPREF1055_RS11030 or WP_005796024.1 or HMPREF1055_RS04075 or HMPREF1055_RS16770 or WP_005796393.1 or WP_005799121.1 or HMPREF1055_RS00560 or WP_005798839.1 or WP_005784059.1 or HMPREF1055_RS08410 or WP_005794979.1 or WP_005796370.1 or HMPREF1055_RS01815 or WP_005796374.1 or HMPREF1055_RS16150 or HMPREF1055_RS11035 or HMPREF1055_RS12425 or WP_005798044.1 or HMPREF1055_RS09775 or HMPREF1055_RS11040 or WP_005789709.1 or HMPREF1055_RS11460 or WP_005796654.1 or HMPREF1055_RS09755 or HMPREF1055_RS09160 or WP_005797084.1 or WP_005796866.1 or WP_005798362.1 or HMPREF1055_RS01220 or HMPREF1055_RS12405.
- D-Galactosyl-1,4-beta-D-glucosyl-R + UDP-D-galactose(2-) <-> D-Galactosyl-1,3-beta-D-galactosyl-1,4-beta-D-glucosyl-R + H+ + UDP in the cytosol. UDP-alpha-D-galactose:D-galactosyl-(1->4)-beta-D-glucosyl-R 3-beta-galactosyltransferase, encoded by HMPREF1055_RS00950 or HMPREF1055_RS11625 or WP_005796212.1.